One subsystem of filtered-Reactions.tbl (DriesClose/Validation-PaRMMoSaHN), a genome-scale metabolic model of an organism or community that the file does not name: 6 reactions and 3 genes.

reaction | equation | compartment | EC | gene rule | PMID
10-Formyltetrahydrofolate:L-glutamate ligase (ADP-forming) | ATP + L-Glutamate + 10-Formyltetrahydrofolate -> H+ + ADP + Phosphate + 10-Formyl-THF-L-glutamate | cytosol | 6.3.2.12 | KMAKEL_01625 or KMAKEL_14475 | -
10-Formyltetrahydrofolyl L-glutamate:L-glutamate gamma-ligase (ADP-forming) | ATP + L-Glutamate + 10-Formyl-THF-L-glutamate -> H+ + ADP + Phosphate + 10-Formyl-THF-polyglutamate | cytosol | 6.3.2.17 | KMAKEL_01625 or KMAKEL_14475 | -
7,8-dihydropteroate:L-glutamate ligase (ADP-forming) | ATP + L-Glutamate + Dihydropteroate -> H+ + ADP + Phosphate + Dihydrofolate | cytosol | 6.3.2.12 | KMAKEL_01625 or KMAKEL_14475 | -
Tetrahydrofolate:L-glutamate gamma-ligase (ADP-forming) | ATP + L-Glutamate + Tetrahydrofolate -> H+ + ADP + Phosphate + THF-L-glutamate | cytosol | 6.3.2.17 | KMAKEL_01625 or KMAKEL_14475 | -
5,10-Methylenetetrahydrofolate:glycine hydroxymethyltransferase | H2O + Glycine + 5-10-Methylenetetrahydrofolate <-> L-Serine + Tetrahydrofolate | cytosol | 2.1.2.1 | KMAKEL_02910 | -
5,10-methylenetetrahydromethanopterin:glycine hydroxymethyltransferase | L-Serine + H4MPT -> H2O + Glycine + 5,10-Methylenetetrahydromethanopterin | cytosol | 2.1.2.1 | KMAKEL_02910 | -

Subsystem: folate polyglutamylation